Synthesis and degradation of ketone bodies in Salimicrobium jeotgali
Subsystem of KBase model GCF_001685435.2, a genome-scale metabolic model of Salimicrobium jeotgali. It holds 3 reactions and 4 genes.
The model file names no subsystems; reactions are grouped by the subsystem or pathway that their identifiers have in BiGG, VMH, KEGG or MetaCyc, so a group may be only a fragment of its pathway.

1. (R)-3-Hydroxybutanoate:NAD+ oxidoreductase, EC 1.1.1.30
   NAD + (R)-3-Hydroxybutanoate <-> NADH + H+ + Acetoacetate  (cytosol)
   Genes: AAV35_RS00855

2. succinyl-CoA:acetoacetate CoA-transferase, EC 2.8.3.5
   Succinyl-CoA + Acetoacetate <-> Succinate + Acetoacetyl-CoA  (cytosol)
   Genes: AAV35_RS00850 or AAV35_RS00845

3. (S)-3-hydroxy-3-methylglutaryl-CoA acetoacetate-lyase (acetyl-CoA-forming), EC 4.1.3.4
   HMG-CoA <-> Acetyl-CoA + Acetoacetate  (cytosol)
   Genes: AAV35_RS08650

Genes: AAV35_RS00850, AAV35_RS00845, AAV35_RS00855, AAV35_RS08650